crotonyl-CoA/ethylmalonyl-CoA/hydroxybutyryl-CoA cycle (engineered) in an organism or community that the file does not name
Subsystem of R_gnavus (DriesClose/Validation-PaRMMoSaHN), a genome-scale metabolic model of an organism or community that the file does not name. It holds 6 reactions and 2 genes.

1. acyl-CoA oxidase (octadecanoyl-CoA), peroxisomal, EC 1.3.3.6
   H+ + O2 + strcoa => H2O2 + (2E)-Octadecenoyl-CoA  (cytosol)
   Genes: BPNJPA_01080

2. acyl-CoA oxidase (hexadecanoyl-CoA), peroxisomal, EC 1.3.3.6
   O2 + Palmitoyl-CoA => H2O2 + (2E)-Hexadecenoyl-CoA  (cytosol)
   Genes: BPNJPA_01080

3. acyl-CoA oxidase, EC 1.3.3.6
   O2 + Myristoyl-CoA => H2O2 + (2E)-Tetradecenoyl-CoA  (cytosol)
   Genes: BPNJPA_01080

4. acyl-CoA oxidase (dodecanoyl-CoA), peroxisomal, EC 1.3.3.6
   O2 + Lauroyl-CoA => H2O2 + (2E)-Dodecenoyl-CoA  (cytosol)
   Genes: BPNJPA_01080

5. acyl-CoA oxidase (decanoyl-CoA), peroxisomal, EC 1.3.3.6
   O2 + Decanoyl-CoA => H2O2 + (2E)-Decenoyl-CoA  (cytosol)
   Genes: BPNJPA_01080

6. succinate-semialdehyde:NADP+ oxidoreductase (CoA-acylating), EC 1.2.1.76
   H+ + NADPH + Succinyl-CoA <=> NADP + CoA + 4-Oxobutanoate  (cytosol)
   Genes: BPNJPA_00800

Genes: BPNJPA_01080, BPNJPA_00800